superpathway of pyrimidine deoxyribonucleotides de novo biosynthesis (E. coli) in an organism or community that the file does not name
Subsystem of Generated by homology with MetaCyc database (JunGeng/Microbiota-D3), a genome-scale metabolic model of an organism or community that the file does not name. It holds 3 reactions and 2 genes.

1. dUTP diphosphatase;dUTP pyrophosphohydrolase;deoxyuridine 5'-triphosphate nucleotidohydrolase;deoxyuridine triphosphatase (DUTP-PYROP-RXN), EC 3.6.1.23, 3.6.1.9
   dUTP + H2O => dUMP + diphosphate + H+  (system)
   Genes: WP_012740766.1

2. dTDP kinase (DTDPKIN-RXN), EC 2.7.4.6
   ATP + dTDP => ADP + dTTP  (system)
   Genes: WP_012738593.1

3. dCDP kinase (DCDPKIN-RXN), EC 2.7.4.6
   ATP + dCDP => ADP + dCTP  (system)
   Genes: WP_012738593.1

Genes: WP_012740766.1, WP_012738593.1